Pinene, camphor and geraniol degradation - Burkholderia cepacia ATCC 25416
KEGG pathway bcep00907
Organism: Burkholderia cepacia ATCC 25416 (Prokaryotes > Bacteria > Betaproteobacteria > Burkholderia)
The steps and any description are KEGG's general ones. This genome's genes are matched to them by orthology.
Class: Metabolism > Metabolism of terpenoids and polyketides

## Reactions
  3-Hydroxy-3-(4-methylpent-3-en-1-yl)glutaryl-CoA => 7-Methyl-3-oxo-6-octenoyl-CoA. 3-Hydroxy-3-(4-methylpent-3-en-1-yl)glutaryl-CoA <=> 7-Methyl-3-oxo-6-octenoyl-CoA + Acetate (R08090, EC 4.1.3.4). Catalysed by hydroxymethylglutaryl-CoA lyase: APZ15_02700, APZ15_13095, APZ15_23800.
  7-Methyl-3-oxo-6-octenoyl-CoA => 5-Methylhex-4-enoyl-CoA. 7-Methyl-3-oxo-6-octenoyl-CoA + CoA <=> 5-Methylhex-4-enoyl-CoA + Acetyl-CoA (R08091, EC 2.3.1.16). Catalysed by acetyl-CoA acyltransferase: APZ15_01455, APZ15_14465, APZ15_31065, APZ15_31095, APZ15_32915.
  (2E)-5-Methylhexa-2,4-dienoyl-CoA => 3-Hydroxy-5-methylhex-4-enoyl-CoA. (2E)-5-Methylhexa-2,4-dienoyl-CoA + H2O <=> 3-Hydroxy-5-methylhex-4-enoyl-CoA (R08093, EC 4.2.1.17). Catalysed by enoyl-CoA hydratase: APZ15_06275.
  5-Methyl-3-oxo-4-hexenoyl-CoA => 3-Methylcrotonyl-CoA. 5-Methyl-3-oxo-4-hexenoyl-CoA + CoA <=> 3-Methylcrotonyl-CoA + Acetyl-CoA (R08095, EC 2.3.1.16). Catalysed by acetyl-CoA acyltransferase: APZ15_01455, APZ15_14465, APZ15_31065, APZ15_31095, APZ15_32915.
  cis-2-Methyl-5-isopropylhexa-2,5-dienoyl-CoA => 3-Hydroxy-2,6-dimethyl-5-methylene-heptanoyl-CoA. cis-2-Methyl-5-isopropylhexa-2,5-dienoyl-CoA + H2O <=> 3-Hydroxy-2,6-dimethyl-5-methylene-heptanoyl-CoA (R06411, EC 4.2.1.17). Catalysed by enoyl-CoA hydratase: APZ15_06275.
  trans-2-Methyl-5-isopropylhexa-2,5-dienoyl-CoA => 3-Hydroxy-2,6-dimethyl-5-methylene-heptanoyl-CoA. trans-2-Methyl-5-isopropylhexa-2,5-dienoyl-CoA + H2O <=> 3-Hydroxy-2,6-dimethyl-5-methylene-heptanoyl-CoA (R06412, EC 4.2.1.17). Catalysed by enoyl-CoA hydratase: APZ15_06275.
